Isoleucine Biosynthesis (SMP0644704)

Organism: Pseudomonas oleovorans MOIL14HWK12
Category: Metabolite Pathway / Metabolic
Propagated by homology from SMP0000838

Description
Isoleucine biosynthesis begins with L-threonine from the threonine biosynthesis pathway. L-threonine interacts with threonine dehydratase biosynthetic releasing water, a hydrogen ion and (2Z)-2-aminobut-2-enoate. The latter is isomerized into a 2-iminobutanoate which interacts with water and a hydrogen ion spontaneously, resulting in the release of ammonium and 2-ketobutyric acid. 2-ketobutyric acid reacts with pyruvic acid and hydrogen ions through an acetohydroxybutanoate synthase / acetolactate synthase 2 resulting in carbon dioxide and (S)-2-Aceto-2-hydroxybutanoic acid. (S)-2-Aceto-2-hydroxybutanoic acid is reduced by an NADPH driven acetohydroxy acid isomeroreductase releasing NADP and acetohydroxy acid isomeroreductase. The latter compound is dehydrated by a dihydroxy acid dehydratase resulting in 3-methyl-2-oxovaleric acid. This compound reacts in a reversible reaction with L-glutamic acid through a Branched-chain-amino-acid aminotransferase resulting in oxoglutaric acid and L-isoleucine. L-isoleucine can also be transported into the cytoplasm through two different methods: a branched chain amino acid ABC transporter or a branched chain amino acid transporter BrnQy.